One subsystem of GECKO model of The Consensus Genome-Scale Metabolic Model of Yeast (SchubertP/DeleteriousGenes), a genome-scale metabolic model of Saccharomyces cerevisiae S288C: 4 reactions and 1 gene.

1. 4PP-IP5 pyrophosphorylation to 4,5-PP2-IP4, EC 2.7.4.21
   4-diphospho-1D-myo-inositol pentakisphosphate + ATP + H+ + 0.741936 Inositol hexakisphosphate kinase 1 -> 4,5-bis(diphospho)-1D-myo-inositol tetrakisphosphate + ADP  (cytoplasm)
   Genes: KCS1 [YDR017C]
   Evidence: PMID 17412958

2. 5-diphosphoinositol-1,2,3,4,6-pentakisphosphate synthase, EC 2.7.4.21
   ATP + myo-inositol hexakisphosphate + 0.402751 Inositol hexakisphosphate kinase 1 -> 5-diphospho-1D-myo-inositol pentakisphosphate + ADP  (cytoplasm)
   Genes: KCS1 [YDR017C]
   Evidence: PMID 11956213

3. 6PP-IP5 pyrophosphorylation to 5,6-PP2-IP4, EC 2.7.4.21
   6-diphospho-1D-myo-inositol pentakisphosphate + ATP + H+ + 0.741936 Inositol hexakisphosphate kinase 1 -> 5,6-bis(diphospho)-1D-myo-inositol tetrakisphosphate + ADP  (cytoplasm)
   Genes: KCS1 [YDR017C]
   Evidence: PMID 17412958

4. diphosphoinositol-1,3,4,6-tetrakisphosphate synthase, EC 2.7.4.21
   ATP + 2 H+ + myo-inositol 1,3,4,5,6-pentakisphosphate + 2 phosphate + 0.741936 Inositol hexakisphosphate kinase 1 -> 5,6-bis(diphospho)-1D-myo-inositol tetrakisphosphate + ADP + 2 H2O  (cytoplasm)
   Genes: KCS1 [YDR017C]
   Evidence: PMID 11956213

Subsystem: Phosphatidylinositol signaling system